Path2Models BMID000000142622: Lipoic acid metabolism
Organism: Mycobacterium tuberculosis RGTB423
4 reactions and 2 genes.
The model assigns no subsystems; reactions are grouped by the KEGG pathway of their KEGG reaction, so a group may be only a fragment of its pathway. Arrows are two-way because the pipeline did not curate directions.

- 2 5'-deoxyadenosine + 2 L-methionine zwitterion + a [lipoyl-carrier protein] N6-lipoyl-L-lysine <-> 2 S-adenosyl-L-methionine + Protein N6-(octanoyl)lysine + 2 a sulfur acceptor in the intracellular. protein N6-(octanoyl)lysine:sulfur sulfurtransferase (EC 2.8.1.8), encoded by MRGA423_13795.
- apoprotein + octanoyl-[acyl-carrier protein] <-> Protein N6-(octanoyl)lysine + holo-[acyl-carrier protein] in the intracellular. octanoyl-[acp]:protein N6-octanoyltransferase (EC 2.3.1.181), encoded by MRGA423_13790.
- holo-[acyl-carrier protein] + a [lipoyl-carrier protein] N6-lipoyl-L-lysine <-> Lipoyl-[acp] + apoprotein in the intracellular. lipoyl-[acp]:protein N6-lipoyltransferase (EC 2.3.1.181), encoded by MRGA423_13790.
- 2 5'-deoxyadenosine + 2 L-methionine zwitterion + Lipoyl-[acp] <-> 2 S-adenosyl-L-methionine + 2 a sulfur acceptor + octanoyl-[acyl-carrier protein] in the intracellular. octanoyl-[acp]:sulfur sulfurtransferase (EC 2.8.1.8), encoded by MRGA423_13795.